Streptomycin biosynthesis in Roseburia hominis (strain DSM 16839 / NCIMB 14029 / A2-183)
Subsystem of Path2Models BMID000000140592, a genome-scale metabolic model of Roseburia hominis (strain DSM 16839 / NCIMB 14029 / A2-183). It holds 6 reactions and 12 genes.
The model assigns no subsystems; reactions are grouped by the KEGG pathway of their KEGG reaction, so a group may be only a fragment of its pathway. Arrows are two-way because the pipeline did not curate directions.

1. ATP:D-glucose 6-phosphotransferase (MNXR2720_i), EC 2.7.1.1, 2.7.1.2
   H(+) + beta-D-glucose 6-phosphate(2-) + ADP ⇌ ATP + D-glucopyranose  (intracellular)
   Genes: RHOM_RS13680 [RHOM_14105]
   KEGG R00299

2. dTDP-6-deoxy-L-talose:NADP+ 4-oxidoreductase (MNXR19172_i), EC 1.1.1.133, 1.1.1.134
   H(+) + dTDP-4-dehydro-6-deoxy-L-mannose(2-) + NADPH ⇌ NADP(+) + dTDP-6-deoxy-beta-L-mannose  (intracellular)
   Genes: rfbD [RHOM_12385] or MetaCyc_GHYQ_2506_MONOMER
   KEGG R02776, R02777

3. dTDP-4-dehydro-6-deoxy-D-glucose 3,5-epimerase (MNXR20325_i), EC 5.1.3.13
   dTDP-4-dehydro-6-deoxy-L-mannose(2-) ⇌ dTDP-4-dehydro-6-deoxy-alpha-D-glucose  (intracellular)
   Genes: rfbC [RHOM_12365] or MetaCyc_GHYQ_2473_MONOMER or MetaCyc_GHYQ_2502_MONOMER
   KEGG R06514

4. dTDPglucose 4,6-hydro-lyase (MNXR5009_i), EC 4.2.1.46
   H2O + dTDP-4-dehydro-6-deoxy-alpha-D-glucose ⇌ dTDP-alpha-D-glucose  (intracellular)
   Genes: rfbB [RHOM_12375] or MetaCyc_GHYQ_2504_MONOMER
   KEGG R06513

5. dTTP:alpha-D-glucose-1-phosphate thymidylyltransferase (MNXR31449_i), EC 2.7.7.24, 2.7.7.33
   H(+) + diphosphate(3-) + dTDP-alpha-D-glucose ⇌ H(+) + dTTP(3-) + alpha-D-glucose 1-phosphate(2-)  (intracellular)
   Genes: rfbA [RHOM_12370] or MetaCyc_GHYQ_2503_MONOMER
   KEGG R02328

6. alpha-D-Glucose 1-phosphate 1,6-phosphomutase (MNXR53829_i), EC 5.4.2.2, 5.4.2.5
   beta-D-glucose 6-phosphate(2-) ⇌ alpha-D-glucose 1-phosphate(2-)  (intracellular)
   Genes: RHOM_RS02235 [RHOM_02325] or RHOM_RS11180 [RHOM_11485]
   KEGG R08639

Genes: RHOM_RS13680, rfbD, MetaCyc_GHYQ_2506_MONOMER, rfbC, MetaCyc_GHYQ_2473_MONOMER, MetaCyc_GHYQ_2502_MONOMER, rfbB, MetaCyc_GHYQ_2504_MONOMER, rfbA, MetaCyc_GHYQ_2503_MONOMER, RHOM_RS02235, RHOM_RS11180